Lreu_mlc3 (Lactobacillus_reuteri_MM41A_GEM): Pentose phosphate pathway
Organism: Limosilactobacillus reuteri
8 reactions and 15 genes.
The model file names no subsystems; reactions are grouped by the subsystem or pathway that their identifiers have in BiGG, VMH, KEGG or MetaCyc, so a group may be only a fragment of its pathway.

1. Glucose 6-phosphate dehydrogenase (G6PDH2r), EC 1.1.1.363, 1.1.1.49
   D-Glucose 6-phosphate + NADP+ <-> 6-phospho-D-glucono-1,5-lactone + H+ + NADPH  (cytosol)
   Genes: ECM_RS0105250

2. 6-phosphogluconolactonase (PGL), EC 3.1.1.31
   6-phospho-D-glucono-1,5-lactone + H2O -> 6-Phospho-D-gluconate + H+  (cytosol)
   Genes: ECM_RS0108720

3. Phosphogluconate dehydrogenase (GND), EC 1.1.1.351, 1.1.1.44
   6-Phospho-D-gluconate + NADP+ -> CO2 + NADPH + D-Ribulose 5-phosphate  (cytosol)
   Genes: (LLMG_RS12405_missing or ECM_RS0105245) or (ECM_RS0105245 or lp_1251_missing)

4. Ribulose 5-phosphate 3-epimerase (RPE), EC 5.1.3.1
   D-Ribulose 5-phosphate <-> D-Xylulose 5-phosphate  (cytosol)
   Genes: LLMG_RS04875_missing or ECM_RS0108310

5. phosphoketolase (PKL)
   Phosphate + D-Xylulose 5-phosphate <-> Acetyl phosphate + Glyceraldehyde 3-phosphate + H2O  (cytosol)
   Genes: ECM_RS0105640 and lp_3551_missing

6. Transketolase (TKT2), EC 2.2.1.1
   D-Erythrose 4-phosphate + D-Xylulose 5-phosphate <-> D-Fructose 6-phosphate + Glyceraldehyde 3-phosphate  (cytosol)
   Genes: LLMG_RS04440_missing

7. Ribose-5-phosphate isomerase (RPI), EC 5.3.1.6
   Alpha-D-Ribose 5-phosphate <-> D-Ribulose 5-phosphate  (cytosol)
   Genes: ((ECM_RS0106765 or LLMG_RS04880_missing) or (ECM_RS0106765 or b4090_missing)) or (lp_0354_missing or ECM_RS0106765)

8. Glucose 6 phosphate isomerase (G6PI), EC 5.1.3.15, 5.3.1.9
   D-Glucose 6-phosphate <-> Beta D glucose 6 phosphate  (cytosol)
   Genes: ECM_RS0108785